Pathway: Pentose phosphate pathway - Lysinibacillus sp. SGAir0095
KEGG pathway lyg00030
Organism: Lysinibacillus sp. SGAir0095 (Prokaryotes > Bacteria > Bacilli > Lysinibacillus)
The steps and any description are KEGG's general ones. This genome's genes are matched to them by orthology.
Class: Metabolism > Carbohydrate metabolism

## Pentose phosphate pathway, non-oxidative phase, fructose-6P => ribose-5P (module M00007, complete in this genome)
(1) D-Fructose 6-phosphate + D-Glyceraldehyde 3-phosphate <=> D-Erythrose 4-phosphate + D-Xylulose 5-phosphate (R01067, EC 2.2.1.1). Catalysed by transketolase: tkt (C1N55_07650).
(2) D-Erythrose 4-phosphate + D-Fructose 6-phosphate <=> Sedoheptulose 7-phosphate + D-Glyceraldehyde 3-phosphate. Sedoheptulose 7-phosphate + D-Glyceraldehyde 3-phosphate <=> D-Erythrose 4-phosphate + D-Fructose 6-phosphate (R08575, EC 2.2.1.2). Catalysed by transaldolase: fsa (C1N55_04185).
(3) Sedoheptulose 7-phosphate + D-Glyceraldehyde 3-phosphate <=> D-Ribose 5-phosphate + D-Xylulose 5-phosphate (R01641, EC 2.2.1.1). Catalysed by transketolase: tkt.
(4) D-Xylulose 5-phosphate <=> D-Ribulose 5-phosphate. D-Ribulose 5-phosphate <=> D-Xylulose 5-phosphate (R01529, EC 5.1.3.1). Catalysed by ribulose-phosphate 3-epimerase: C1N55_06010.
(5) D-Ribulose 5-phosphate <=> D-Ribose 5-phosphate. D-Ribose 5-phosphate <=> D-Ribulose 5-phosphate (R01056, EC 5.3.1.6). Catalysed by ribose 5-phosphate isomerase B: rpiB (C1N55_04250).

## Pentose phosphate pathway (Pentose phosphate cycle) (module M00004, partly present)
(1) beta-D-Glucose 6-phosphate => D-Glucono-1,5-lactone 6-phosphate. Reaction R02736 or R10907. No gene is listed for this step.
(2) D-Glucono-1,5-lactone 6-phosphate => 6-Phospho-D-gluconate. Reaction R02035. No gene is listed for this step.
(3) 6-Phospho-D-gluconate => D-Ribulose 5-phosphate. Reaction R01528 or R10221. No gene is listed for this step.
(4) D-Ribulose 5-phosphate <=> D-Xylulose 5-phosphate. Reaction R01529 (C1N55_06010), as in step 4 of module M00007.
(5) From the product of step 3: D-Ribulose 5-phosphate <=> D-Ribose 5-phosphate. Reaction R01056 (rpiB), as in step 5 of module M00007.
(6) D-Ribose 5-phosphate + D-Xylulose 5-phosphate <=> Sedoheptulose 7-phosphate + D-Glyceraldehyde 3-phosphate. Reaction R01641 (tkt), as in step 3 of module M00007.
(7) Sedoheptulose 7-phosphate + D-Glyceraldehyde 3-phosphate <=> D-Erythrose 4-phosphate + D-Fructose 6-phosphate. Reaction R08575 (fsa), as in step 2 of module M00007.
(8) D-Erythrose 4-phosphate + D-Xylulose 5-phosphate <=> D-Fructose 6-phosphate + D-Glyceraldehyde 3-phosphate. Reaction R01067 (tkt), as in step 1 of module M00007.
(9) D-Fructose 6-phosphate <=> alpha-D-Glucose 6-phosphate. alpha-D-Glucose 6-phosphate <=> D-Fructose 6-phosphate (R13199, EC 5.3.1.9). Catalysed by glucose-6-phosphate isomerase: C1N55_04785, C1N55_06685.
(10) alpha-D-Glucose 6-phosphate <=> beta-D-Glucose 6-phosphate (R02739, EC 5.3.1.9). Catalysed by glucose-6-phosphate isomerase: C1N55_04785, C1N55_06685.

## Formaldehyde assimilation, ribulose monophosphate pathway (module M00345, partly present)
(1) D-Ribulose 5-phosphate + Formaldehyde <=> D-arabino-Hex-3-ulose 6-phosphate. Reaction R05338. No gene is listed for this step.
(2) D-arabino-Hex-3-ulose 6-phosphate <=> D-Fructose 6-phosphate. Reaction R05339. No gene is listed for this step.
(3) D-Fructose 6-phosphate => D-Fructose 1,6-bisphosphate. ATP + D-Fructose 6-phosphate <=> ADP + D-Fructose 1,6-bisphosphate (R00756, EC 2.7.1.11). Catalysed by 6-phosphofructokinase 1: pfkA (C1N55_14095).
(4) D-Fructose 1,6-bisphosphate <=> D-Glyceraldehyde 3-phosphate. D-Fructose 1,6-bisphosphate <=> Glycerone phosphate + D-Glyceraldehyde 3-phosphate (R01068, EC 4.1.2.13). Catalysed by fructose-bisphosphate aldolase, class II: fba (C1N55_04180).

## Further reactions
* 2-Dehydro-3-deoxy-6-phospho-D-gluconate <=> D-Glyceraldehyde 3-phosphate + Pyruvate (R05605, EC 4.1.2.14). Catalysed by 2-dehydro-3-deoxyphosphogluconate aldolase / (4S)-4-hydroxy-2-oxoglutarate aldolase: C1N55_15710.
* D-Ribose 5-phosphate <=> 5-Phospho-alpha-D-ribose 1-diphosphate. ATP + D-Ribose 5-phosphate <=> AMP + 5-Phospho-alpha-D-ribose 1-diphosphate (R01049, EC 2.7.6.1). Catalysed by ribose-phosphate pyrophosphokinase: C1N55_00410.
* 2-Dehydro-3-deoxy-D-gluconate => 2-Dehydro-3-deoxy-6-phospho-D-gluconate. ATP + 2-Dehydro-3-deoxy-D-gluconate <=> ADP + 2-Dehydro-3-deoxy-6-phospho-D-gluconate (R01541, EC 2.7.1.45). Catalysed by 2-dehydro-3-deoxygluconokinase: C1N55_15715.
* D-Fructose 1,6-bisphosphate => D-Fructose 6-phosphate. D-Fructose 1,6-bisphosphate + H2O <=> D-Fructose 6-phosphate + Orthophosphate (R00762, EC 3.1.3.11). Catalysed by fructose-1,6-bisphosphatase II: glpX (C1N55_04195).
* alpha-D-Glucose 6-phosphate <=> beta-D-Fructose 6-phosphate (R02740, EC 5.3.1.9). Catalysed by glucose-6-phosphate isomerase: C1N55_04785, C1N55_06685.
* D-Gluconic acid => 2-Keto-D-gluconic acid. D-Gluconic acid + FAD <=> 2-Keto-D-gluconic acid + FADH2 (R01741, EC 1.1.99.3). Catalysed by gluconate 2-dehydrogenase alpha chain: C1N55_11635, C1N55_11015; gluconate 2-dehydrogenase gamma chain: C1N55_11640, C1N55_11020.
* D-Glucono-1,5-lactone => D-Gluconic acid. D-Glucono-1,5-lactone + H2O <=> D-Gluconic acid (R01519, EC 3.1.1.17). Catalysed by gluconolactonase: C1N55_02070.
* D-Ribose <=> D-Ribose 5-phosphate. ATP + D-Ribose <=> ADP + D-Ribose 5-phosphate (R01051, EC 2.7.1.15). Catalysed by ribokinase: rbsK (C1N55_14030), rbsK (C1N55_08725).
* alpha-D-Ribose 1-phosphate <=> D-Ribose 5-phosphate (R01057, EC 5.4.2.2, 5.4.2.7). Catalysed by phosphoglucomutase: C1N55_06765; phosphopentomutase: deoB (C1N55_07775).
* 2-Deoxy-D-ribose 1-phosphate <=> 2-Deoxy-D-ribose 5-phosphate (R02749, EC 5.4.2.7). Catalysed by phosphopentomutase: deoB.
* 2-Deoxy-D-ribose 5-phosphate <=> D-Glyceraldehyde 3-phosphate. 2-Deoxy-D-ribose 5-phosphate <=> D-Glyceraldehyde 3-phosphate + Acetaldehyde (R01066, EC 4.1.2.4). Catalysed by deoxyribose-phosphate aldolase: deoC (C1N55_12450).
* Deoxyribose <=> 2-Deoxy-D-ribose 5-phosphate. 2-Deoxy-D-ribose 5-phosphate + ADP <=> Deoxyribose + ATP (R02750, EC 2.7.1.15). Catalysed by ribokinase: rbsK.

## Modules complete in this genome
* PRPP biosynthesis, ribose-5P => PRPP (M00005)
* Pentose phosphate pathway, non-oxidative phase, fructose-6P => ribose-5P (M00007)
